Riboflavin metabolism in Saccharomyces cerevisiae S288C
Subsystem of Model Exported from COBRA Toolbox (hongzhonglu/yeast_GEM_multi_omics_analysis), a genome-scale metabolic model of Saccharomyces cerevisiae S288C. It holds 13 reactions and 13 genes.

- D-ribulose 5-phosphate -> 2-hydroxy-3-oxobutyl phosphate + formate + H+ in the cytoplasm. 3,4-dihydroxy-2-butanone-4-phosphate synthase, encoded by RIB3 [YDR487C].
- 2-hydroxy-3-oxobutyl phosphate + 5-amino-6-(D-ribitylamino)uracil -> 6,7-dimethyl-8-(1-D-ribityl)lumazine + H+ + 2 H2O + phosphate in the cytoplasm. riboflavin synthase, encoded by RIB4 [YOL143C]. model.S(601,738) curated (PR #222)
- 2 6,7-dimethyl-8-(1-D-ribityl)lumazine + H+ -> 5-amino-6-(D-ribitylamino)uracil + riboflavin in the cytoplasm. riboflavin synthase, encoded by RIB5 [YBR256C]. model.S(601,739) curated (PR #222)
- ATP + riboflavin -> ADP + FMN + H+ in the cytoplasm. riboflavin kinase, encoded by FMN1 [YDR236C].
- ATP + FMN + H+ -> diphosphate + FAD in the cytoplasm. FMN adenylyltransferase, encoded by FAD1 [YDL045C].
- FMN + H2O <-> phosphate + riboflavin in the cytoplasm. riboflavin-5-phosphate phosphohydrolase, encoded by DIA3 [YDL024C]. added after new annotation (PR #142)
- FMN + H2O -> phosphate + riboflavin in the cytoplasm. acid phosphatase (secreted), encoded by PHO5 [YBR093C] or PHO11 [YAR071W] or PHO3 [YBR092C] or PHO12 [YHR215W].
- GTP + 3 H2O -> 2,5-diamino-4-hydroxy-6-(5-phosphoribosylamino)pyrimidine + diphosphate + formate + 2 H+ in the cytoplasm. GTP cyclohydrolase II, encoded by RIB1 [YBL033C].
- 2,5-diamino-4-hydroxy-6-(5-phosphoribosylamino)pyrimidine + H+ + NADPH -> 2,5-diamino-6-(5-phosphono)ribitylamino-4(3H)-pyrimidinone + NADP(+) in the cytoplasm. 2,5-diamino-6-ribosylamino-4(3H)-pyrimidinone 5'-phosphate reductase (NADPH), encoded by RIB7 [YBR153W].
- 2,5-diamino-6-(5-phosphono)ribitylamino-4(3H)-pyrimidinone + H+ + H2O -> 5-amino-6-(5-phosphoribitylamino)uracil + ammonium in the cytoplasm. 2,5-diamino-6-ribitylamino-4(3H)-pyrimidinone 5'-phosphate deaminase, encoded by RIB2 [YOL066C]. KEGG ID curated (PR #220)
- 5-amino-6-(5-phosphoribitylamino)uracil + H2O -> 5-amino-6-(D-ribitylamino)uracil + phosphate in the cytoplasm. pyrimidine phosphatase, no gene assigned.
- ATP + riboflavin -> ADP + FMN + H+ in the cytoplasm. riboflavin kinase, encoded by FMN1 [YDR236C].
- ATP + FMN + H+ -> diphosphate + FAD in the cytoplasm. FMN adenylyltransferase, encoded by FAD1 [YDL045C].

Genes: RIB2, RIB7, RIB3, PHO5, PHO11, PHO3, PHO12, FAD1, RIB1, FMN1, RIB4, RIB5, DIA3